GCA_013304445.1 (dienerlab/2026_strain_course): pyrimidine ribonucleosides degradation
Organism: an organism or community that the file does not name
5 reactions and 2 genes.

1. Uridine:phosphate alpha-D-ribosyltransferase (rxn01366_c0), EC 2.4.2.3, 2.4.2.2
   Phosphate + Uridine <-> Uracil + Ribose 1-phosphate  (cytosol)
   Genes: JAAITA010000001_1_58

2. deoxyuridine:orthophosphate 2-deoxy-D-ribosyltransferase (rxn01799_c0), EC 2.4.2.1
   Phosphate + Deoxyuridine <-> Uracil + deoxyribose-1-phosphate  (cytosol)
   Genes: JAAITA010000012_1_45

3. Cytidine:orthophosphate alpha-D-ribosyltransferase (rxn01648_c0), EC 2.4.2.3, 2.4.2.2
   Phosphate + Cytidine <-> Ribose 1-phosphate + Cytosine  (cytosol)
   Genes: JAAITA010000001_1_58

4. 5-fluorouridine:phosphate alpha-D-ribosyltransferase (rxn11757_c0), EC 2.4.2.3, 2.4.2.2
   Ribose 1-phosphate + 5-FU <-> Phosphate + 5-Fluorouridine  (cytosol)
   Genes: JAAITA010000001_1_58

5. Pyrimidine-nucleoside:orthophosphate alpha-D-ribosyltransferase (rxn01650_c0), EC 2.4.2.3, 2.4.2.2
   Phosphate + N-D-Ribosylpyrimidine -> H+ + Ribose 1-phosphate + Pyrimidine  (cytosol)
   Genes: JAAITA010000001_1_58